De Novo Triacylglycerol Biosynthesis TG(24:0/20:5(5Z,8Z,11Z,14Z,17Z)/20:2(11Z,14Z)) (SMP0037047, PW037949)

Organism: Homo sapiens
Category: Metabolic

Description:
A triglyceride (TG, triacylglycerol, TAG, or triacylglyceride) is an ester derived from glycerol and three fatty acids. Triglycerides are the main constituents of body fat in humans and other animals, as well as vegetable fat. They are also present in the blood to enable the bidirectional transference of adipose fat and blood glucose from the liver, and are a major component of human skin oils. (Wikipedia) De novo biosynthesis of triglycerides is also known as the phosphatidic acid pathway, and it is mainly associated with the liver and adipose tissue. All membrane-localized enzymes are coloured dark green in the image. First, dihydroxyacetone phosphate (or glycerone phosphate) from glycolysis is used by the cytosolic enzyme glycerol-3-phosphate dehydrogenase [NAD(+)] to synthesize sn-glycerol 3-phosphate. Second, the mitochondrial outer membrane enzyme glycerol-3-phosphate acyltransferase esterifies an acyl-group to the sn-1 position of sn-glycerol 3-phosphate to form 1-acyl-sn-glycerol 3-phosphate (lysophosphatidic acid or LPA). The next three steps are localized to the endoplasmic reticulum membrane. The enzyme 1-acyl-sn-glycerol-3-phosphate acyltransferase converts LPA into phosphatidic acid (1,2-diacyl-sn-glycerol 3-phosphate) by esterifying an acyl-group to the sn-2 position of the glycerol backbone. Next, magnesium-dependent phosphatidate phosphatase catalyzes the conversion of phosphatidic acid into diacylglycerol. Last, the enzyme diacylglycerol O-acyltransferase synthesizes triacylglycerol from diacylglycerol and a fatty acyl-CoA.

Steps:
1. NADH + Dihydroxyacetone phosphate + Hydrogen Ion => NAD + Glycerol 3-phosphate; enzyme: Glycerol-3-phosphate dehydrogenase [NAD(+)], cytoplasmic (GPD1)
2. Tetracosanoyl-CoA + Glycerol 3-phosphate => Coenzyme A + LPA(24:0/0:0); enzyme: Glycerol-3-phosphate acyltransferase 1, mitochondrial (GPAM)
3. Eicosapentaenoyl-CoA + LPA(24:0/0:0) => Coenzyme A + PA(24:0/20:5(5Z,8Z,11Z,14Z,17Z)); enzyme: 1-acyl-sn-glycerol-3-phosphate acyltransferase alpha (AGPAT1)
4. PA(24:0/20:5(5Z,8Z,11Z,14Z,17Z)) + Water => DG(24:0/20:5(5Z,8Z,11Z,14Z,17Z)/0:0) + Phosphate; enzyme: Phosphatidate phosphatase LPIN1 (LPIN1)
5. DG(24:0/20:5(5Z,8Z,11Z,14Z,17Z)/0:0) + Eicosadienoyl-CoA => Coenzyme A + TG(24:0/20:5(5Z,8Z,11Z,14Z,17Z)/20:2(11Z,14Z)); enzyme: Diacylglycerol O-acyltransferase 1 (DGAT1)

Linked pathways:
Glycolysis via Dihydroxyacetone phosphate

Proteins:
Glycerol-3-phosphate acyltransferase 1, mitochondrial (GPAM, Q9HCL2); Glycerol-3-phosphate dehydrogenase [NAD(+)], cytoplasmic (GPD1, P21695); 1-acyl-sn-glycerol-3-phosphate acyltransferase alpha (AGPAT1, Q99943); Diacylglycerol O-acyltransferase 1 (DGAT1, O75907); Phosphatidate phosphatase LPIN1 (LPIN1, Q14693)

Metabolites:
Coenzyme A; DG(24:0/20:5(5Z,8Z,11Z,14Z,17Z)/0:0); Dihydroxyacetone phosphate; Eicosadienoyl-CoA; Eicosapentaenoyl-CoA; Glycerol 3-phosphate; Hydrogen Ion; LPA(24:0/0:0); NAD; NADH; PA(24:0/20:5(5Z,8Z,11Z,14Z,17Z)); Phosphate; TG(24:0/20:5(5Z,8Z,11Z,14Z,17Z)/20:2(11Z,14Z)); Tetracosanoyl-CoA; Water

References:
PMID 18238778, PMID 21873652, PMID 16214399, PMID 8944226, PMID 24549054, PMID 7772607, PMID 14702039, PMID 17974005